AGORA2 Escherichia coli TW10828: Heme synthesis
Organism: Escherichia coli TW10828
9 reactions and 8 genes.

reaction | equation | compartment | EC | gene rule | PMID
Ferrochelatase, Cytosol | Fe2+ + Protoporphyrin -> 2 H+ + Protoheme | cytosol | - | TW10828_RS0101840 | -
Heme O synthase | Farnesyl diphosphate + H2O + Protoheme -> Heme O + Diphosphate | cytosol | 2.5.1.- | TW10828_RS0101605 | -
glutamate-1-semialdehyde aminotransferase | L-Glutamate 1-semialdehyde <-> 5-Amino-4-oxopentanoate | cytosol | 5.4.3.8 | TW10828_RS0115530 | -
Porphobilinogen Synthase | 2 5-Amino-4-oxopentanoate -> 2 H2O + H+ + Porphobilinogen | cytosol | 4.2.1.24 | TW10828_RS0101315 | -
Hydroxymethylbilane Synthase | H2O + 4 Porphobilinogen -> Hydroxymethylbilane + 4 Ammonium | cytosol | 2.5.1.61, 4.3.1.8 | TW10828_RS0108360 | -
Uroporphyrinogen-Iii Synthase | Hydroxymethylbilane -> H2O + Uroporphyrinogen III | cytosol | 4.2.1.75 | TW10828_RS0108355 | -
Uroporphyrinogen Decarboxylase (Uroporphyrinogen Iii) | 4 H+ + Uroporphyrinogen III -> 4 CO2 + Coproporphyrinogen III | cytosol | 4.1.1.37 | TW10828_RS0112955 | -
Coproporphyrinogen Oxidase (O2 Required) | Coproporphyrinogen III + 2 H+ + O2 -> 2 CO2 + 2 H2O + Protoporphyrinogen IX | cytosol | 1.3.3.3 | TW10828_RS0110545 | -
uroporphyrinogen decarboxylase (uroporphyrinogen I) | UroporphyrinogenI + 4 H+ -> 4 CO2 + Coproporphyrinogen I | cytosol | 4.1.1.37 | TW10828_RS0112955 | -